# Fatty acid metabolism - Salmonella enterica subsp. enterica serovar Typhimurium SL1344
KEGG pathway sey01212
Organism: Salmonella enterica subsp. enterica serovar Typhimurium SL1344 (Prokaryotes > Bacteria > Enterobacteria > Salmonella)
Projected from a reference pathway through KEGG orthologs, so not all of it need apply to this organism.
Class: Pathway map

[Fatty acid biosynthesis, elongation (module M00083, complete in this genome)]
Step 1: Acetyl-[acyl-carrier protein] + Malonyl-[acyl-carrier protein] => Acetoacetyl-[acp]. Acetyl-[acyl-carrier protein] + Malonyl-[acyl-carrier protein] <=> Acetoacetyl-[acp] + CO2 + Acyl-carrier protein (R04355, EC 2.3.1.179, 2.3.1.41). Catalysed by 3-oxoacyl-[acyl-carrier-protein] synthase I: fabB (SL1344_2347); 3-oxoacyl-[acyl-carrier-protein] synthase II: fabF (SL1344_1134).
Step 2: Acetoacetyl-[acp] => (3R)-3-Hydroxybutanoyl-[acyl-carrier protein]. (3R)-3-Hydroxybutanoyl-[acyl-carrier protein] + NADP+ <=> Acetoacetyl-[acp] + NADPH + H+ (R04533, EC 1.1.1.100). Catalysed by 3-oxoacyl-[acyl-carrier protein] reductase: fabG (SL1344_1132).
Step 3: (3R)-3-Hydroxybutanoyl-[acyl-carrier protein] => But-2-enoyl-[acyl-carrier protein]. (3R)-3-Hydroxybutanoyl-[acyl-carrier protein] <=> But-2-enoyl-[acyl-carrier protein] + H2O (R04428, EC 4.2.1.59). Catalysed by 3-hydroxyacyl-[acyl-carrier protein] dehydratase / trans-2-decenoyl-[acyl-carrier protein] isomerase: fabA (SL1344_1007); 3-hydroxyacyl-[acyl-carrier-protein] dehydratase: fabZ (SL1344_0228).
Step 4: But-2-enoyl-[acyl-carrier protein] => Butyryl-[acp]. Butyryl-[acp] + NAD+ <=> But-2-enoyl-[acyl-carrier protein] + NADH + H+ (R04429, EC 1.3.1.9). Catalysed by enoyl-[acyl-carrier protein] reductase I: fabI (SL1344_1631). Alternatively: Butyryl-[acp] + NADP+ <=> But-2-enoyl-[acyl-carrier protein] + NADPH + H+ (R04430, EC 1.3.1.10). Catalysed by enoyl-[acyl-carrier protein] reductase I: fabI.
Step 5: Butyryl-[acp] + Malonyl-[acyl-carrier protein] => 3-Oxohexanoyl-[acp]. Butyryl-[acp] + Malonyl-[acyl-carrier protein] <=> 3-Oxohexanoyl-[acp] + CO2 + Acyl-carrier protein (R04952, EC 2.3.1.179, 2.3.1.41). Catalysed by 3-oxoacyl-[acyl-carrier-protein] synthase I: fabB; 3-oxoacyl-[acyl-carrier-protein] synthase II: fabF.
Step 6: 3-Oxohexanoyl-[acp] => (3R)-3-Hydroxyhexanoyl-[acyl-carrier protein]. (3R)-3-Hydroxyhexanoyl-[acyl-carrier protein] + NADP+ <=> 3-Oxohexanoyl-[acp] + NADPH + H+ (R04953, EC 1.1.1.100). Catalysed by 3-oxoacyl-[acyl-carrier protein] reductase: fabG.
Step 7: (3R)-3-Hydroxyhexanoyl-[acyl-carrier protein] => trans-Hex-2-enoyl-[acp]. (3R)-3-Hydroxyhexanoyl-[acyl-carrier protein] <=> trans-Hex-2-enoyl-[acp] + H2O (R04954, EC 4.2.1.59). Catalysed by 3-hydroxyacyl-[acyl-carrier protein] dehydratase / trans-2-decenoyl-[acyl-carrier protein] isomerase: fabA; 3-hydroxyacyl-[acyl-carrier-protein] dehydratase: fabZ.
Step 8: trans-Hex-2-enoyl-[acp] => Hexanoyl-[acp]. Hexanoyl-[acp] + NAD+ <=> trans-Hex-2-enoyl-[acp] + NADH + H+ (R04955, EC 1.3.1.9). Catalysed by enoyl-[acyl-carrier protein] reductase I: fabI. Alternatively: Hexanoyl-[acp] + NADP+ <=> trans-Hex-2-enoyl-[acp] + NADPH + H+ (R04956, EC 1.3.1.10). Catalysed by enoyl-[acyl-carrier protein] reductase I: fabI.
Step 9: Hexanoyl-[acp] + Malonyl-[acyl-carrier protein] => 3-Oxooctanoyl-[acp]. Hexanoyl-[acp] + Malonyl-[acyl-carrier protein] <=> 3-Oxooctanoyl-[acp] + CO2 + Acyl-carrier protein (R04957, EC 2.3.1.179, 2.3.1.41). Catalysed by 3-oxoacyl-[acyl-carrier-protein] synthase I: fabB; 3-oxoacyl-[acyl-carrier-protein] synthase II: fabF.
Step 10: 3-Oxooctanoyl-[acp] => (3R)-3-Hydroxyoctanoyl-[acyl-carrier protein]. (3R)-3-Hydroxyoctanoyl-[acyl-carrier protein] + NADP+ <=> 3-Oxooctanoyl-[acp] + NADPH + H+ (R04536, EC 1.1.1.100). Catalysed by 3-oxoacyl-[acyl-carrier protein] reductase: fabG.
Step 11: (3R)-3-Hydroxyoctanoyl-[acyl-carrier protein] => trans-Oct-2-enoyl-[acp]. (3R)-3-Hydroxyoctanoyl-[acyl-carrier protein] <=> trans-Oct-2-enoyl-[acp] + H2O (R04537, EC 4.2.1.59). Catalysed by 3-hydroxyacyl-[acyl-carrier protein] dehydratase / trans-2-decenoyl-[acyl-carrier protein] isomerase: fabA; 3-hydroxyacyl-[acyl-carrier-protein] dehydratase: fabZ.
Step 12: trans-Oct-2-enoyl-[acp] => Octanoyl-[acp]. Octanoyl-[acp] + NAD+ <=> trans-Oct-2-enoyl-[acp] + NADH + H+ (R04958, EC 1.3.1.9). Catalysed by enoyl-[acyl-carrier protein] reductase I: fabI. Alternatively: Octanoyl-[acp] + NADP+ <=> trans-Oct-2-enoyl-[acp] + NADPH + H+ (R04959, EC 1.3.1.10). Catalysed by enoyl-[acyl-carrier protein] reductase I: fabI.
Step 13: Octanoyl-[acp] + Malonyl-[acyl-carrier protein] => 3-Oxodecanoyl-[acp]. Octanoyl-[acp] + Malonyl-[acyl-carrier protein] <=> 3-Oxodecanoyl-[acp] + CO2 + Acyl-carrier protein (R04960, EC 2.3.1.179, 2.3.1.41). Catalysed by 3-oxoacyl-[acyl-carrier-protein] synthase I: fabB; 3-oxoacyl-[acyl-carrier-protein] synthase II: fabF.
Step 14: 3-Oxodecanoyl-[acp] => (3R)-3-Hydroxydecanoyl-[acyl-carrier protein]. (3R)-3-Hydroxydecanoyl-[acyl-carrier protein] + NADP+ <=> 3-Oxodecanoyl-[acp] + NADPH (R04534, EC 1.1.1.100). Catalysed by 3-oxoacyl-[acyl-carrier protein] reductase: fabG.
Step 15: (3R)-3-Hydroxydecanoyl-[acyl-carrier protein] => trans-Dec-2-enoyl-[acp]. (3R)-3-Hydroxydecanoyl-[acyl-carrier protein] <=> trans-Dec-2-enoyl-[acp] + H2O (R04535, EC 4.2.1.59). Catalysed by 3-hydroxyacyl-[acyl-carrier protein] dehydratase / trans-2-decenoyl-[acyl-carrier protein] isomerase: fabA; 3-hydroxyacyl-[acyl-carrier-protein] dehydratase: fabZ.
Step 16: trans-Dec-2-enoyl-[acp] => Decanoyl-[acp]. Decanoyl-[acp] + NAD+ <=> trans-Dec-2-enoyl-[acp] + NADH + H+ (R04961, EC 1.3.1.9). Catalysed by enoyl-[acyl-carrier protein] reductase I: fabI. Alternatively: Decanoyl-[acp] + NADP+ <=> trans-Dec-2-enoyl-[acp] + NADPH + H+ (R04962, EC 1.3.1.10). Catalysed by enoyl-[acyl-carrier protein] reductase I: fabI.
Step 17: Decanoyl-[acp] + Malonyl-[acyl-carrier protein] => 3-Oxododecanoyl-[acp]. Decanoyl-[acp] + Malonyl-[acyl-carrier protein] <=> 3-Oxododecanoyl-[acp] + CO2 + Acyl-carrier protein (R04963, EC 2.3.1.179, 2.3.1.41). Catalysed by 3-oxoacyl-[acyl-carrier-protein] synthase I: fabB; 3-oxoacyl-[acyl-carrier-protein] synthase II: fabF.
Step 18: 3-Oxododecanoyl-[acp] => (3R)-3-Hydroxydodecanoyl-[acyl-carrier protein]. (3R)-3-Hydroxydodecanoyl-[acyl-carrier protein] + NADP+ <=> 3-Oxododecanoyl-[acp] + NADPH + H+ (R04964, EC 1.1.1.100). Catalysed by 3-oxoacyl-[acyl-carrier protein] reductase: fabG.
Step 19: (3R)-3-Hydroxydodecanoyl-[acyl-carrier protein] => trans-Dodec-2-enoyl-[acp]. (3R)-3-Hydroxydodecanoyl-[acyl-carrier protein] <=> trans-Dodec-2-enoyl-[acp] + H2O (R04965, EC 4.2.1.59). Catalysed by 3-hydroxyacyl-[acyl-carrier protein] dehydratase / trans-2-decenoyl-[acyl-carrier protein] isomerase: fabA; 3-hydroxyacyl-[acyl-carrier-protein] dehydratase: fabZ.
Step 20: trans-Dodec-2-enoyl-[acp] => Dodecanoyl-[acyl-carrier protein]. Dodecanoyl-[acyl-carrier protein] + NAD+ <=> trans-Dodec-2-enoyl-[acp] + NADH + H+ (R04724, EC 1.3.1.9). Catalysed by enoyl-[acyl-carrier protein] reductase I: fabI. Alternatively: Dodecanoyl-[acyl-carrier protein] + NADP+ <=> trans-Dodec-2-enoyl-[acp] + NADPH + H+ (R04725, EC 1.3.1.10). Catalysed by enoyl-[acyl-carrier protein] reductase I: fabI.
Step 21: Dodecanoyl-[acyl-carrier protein] + Malonyl-[acyl-carrier protein] => 3-Oxotetradecanoyl-[acp]. Dodecanoyl-[acyl-carrier protein] + Malonyl-[acyl-carrier protein] <=> 3-Oxotetradecanoyl-[acp] + CO2 + Acyl-carrier protein (R04726, EC 2.3.1.179, 2.3.1.41). Catalysed by 3-oxoacyl-[acyl-carrier-protein] synthase I: fabB; 3-oxoacyl-[acyl-carrier-protein] synthase II: fabF.
Step 22: 3-Oxotetradecanoyl-[acp] => (3R)-3-Hydroxytetradecanoyl-[acyl-carrier protein]. (3R)-3-Hydroxytetradecanoyl-[acyl-carrier protein] + NADP+ <=> 3-Oxotetradecanoyl-[acp] + NADPH + H+ (R04566, EC 1.1.1.100). Catalysed by 3-oxoacyl-[acyl-carrier protein] reductase: fabG.
Step 23: (3R)-3-Hydroxytetradecanoyl-[acyl-carrier protein] => trans-Tetradec-2-enoyl-[acp]. (3R)-3-Hydroxytetradecanoyl-[acyl-carrier protein] <=> trans-Tetradec-2-enoyl-[acp] + H2O (R04568, EC 4.2.1.59). Catalysed by 3-hydroxyacyl-[acyl-carrier protein] dehydratase / trans-2-decenoyl-[acyl-carrier protein] isomerase: fabA; 3-hydroxyacyl-[acyl-carrier-protein] dehydratase: fabZ.
Step 24: trans-Tetradec-2-enoyl-[acp] => Tetradecanoyl-[acp]. Tetradecanoyl-[acp] + NAD+ <=> trans-Tetradec-2-enoyl-[acp] + NADH + H+ (R04966, EC 1.3.1.9). Catalysed by enoyl-[acyl-carrier protein] reductase I: fabI. Alternatively: Tetradecanoyl-[acp] + NADP+ <=> trans-Tetradec-2-enoyl-[acp] + NADPH + H+ (R04967, EC 1.3.1.10). Catalysed by enoyl-[acyl-carrier protein] reductase I: fabI.
Step 25: Tetradecanoyl-[acp] + Malonyl-[acyl-carrier protein] => 3-Oxohexadecanoyl-[acp]. Tetradecanoyl-[acp] + Malonyl-[acyl-carrier protein] <=> 3-Oxohexadecanoyl-[acp] + CO2 + Acyl-carrier protein (R04968, EC 2.3.1.179, 2.3.1.41). Catalysed by 3-oxoacyl-[acyl-carrier-protein] synthase I: fabB; 3-oxoacyl-[acyl-carrier-protein] synthase II: fabF.
Step 26: 3-Oxohexadecanoyl-[acp] => (3R)-3-Hydroxypalmitoyl-[acyl-carrier protein]. (3R)-3-Hydroxypalmitoyl-[acyl-carrier protein] + NADP+ <=> 3-Oxohexadecanoyl-[acp] + NADPH + H+ (R04543, EC 1.1.1.100). Catalysed by 3-oxoacyl-[acyl-carrier protein] reductase: fabG.
Step 27: (3R)-3-Hydroxypalmitoyl-[acyl-carrier protein] => trans-Hexadec-2-enoyl-[acp]. (3R)-3-Hydroxypalmitoyl-[acyl-carrier protein] <=> trans-Hexadec-2-enoyl-[acp] + H2O (R04544, EC 4.2.1.59). Catalysed by 3-hydroxyacyl-[acyl-carrier protein] dehydratase / trans-2-decenoyl-[acyl-carrier protein] isomerase: fabA; 3-hydroxyacyl-[acyl-carrier-protein] dehydratase: fabZ.
Step 28: trans-Hexadec-2-enoyl-[acp] => Hexadecanoyl-[acp]. Hexadecanoyl-[acp] + NAD+ <=> trans-Hexadec-2-enoyl-[acp] + NADH + H+ (R04969, EC 1.3.1.9). Catalysed by enoyl-[acyl-carrier protein] reductase I: fabI. Alternatively: Hexadecanoyl-[acp] + NADP+ <=> trans-Hexadec-2-enoyl-[acp] + NADPH + H+ (R04970, EC 1.3.1.10). Catalysed by enoyl-[acyl-carrier protein] reductase I: fabI.

[beta-Oxidation (module M00087, complete in this genome)]
Step 1: Palmitoyl-CoA => trans-Hexadec-2-enoyl-CoA. Palmitoyl-CoA + FAD <=> trans-Hexadec-2-enoyl-CoA + FADH2 (R01279, EC 1.3.8.7, 1.3.99.-). Catalysed by acyl-CoA dehydrogenase: SL1344_0833; acyl-CoA dehydrogenase: fadE (SL1344_0305).
Step 2: trans-Hexadec-2-enoyl-CoA <=> (S)-3-Hydroxyhexadecanoyl-CoA. (S)-3-Hydroxyhexadecanoyl-CoA <=> trans-Hexadec-2-enoyl-CoA + H2O (R04738, EC 4.2.1.17). Catalysed by 3-hydroxyacyl-CoA dehydrogenase / enoyl-CoA hydratase / 3-hydroxybutyryl-CoA epimerase: fadJ (SL1344_2357); 3-hydroxyacyl-CoA dehydrogenase / enoyl-CoA hydratase / 3-hydroxybutyryl-CoA epimerase / enoyl-CoA isomerase: fadB (SL1344_3936).
Step 3: (S)-3-Hydroxyhexadecanoyl-CoA <=> 3-Oxopalmitoyl-CoA. (S)-3-Hydroxyhexadecanoyl-CoA + NAD+ <=> 3-Oxopalmitoyl-CoA + NADH + H+ (R04737, EC 1.1.1.35). Catalysed by 3-hydroxyacyl-CoA dehydrogenase / enoyl-CoA hydratase / 3-hydroxybutyryl-CoA epimerase: fadJ; 3-hydroxyacyl-CoA dehydrogenase / enoyl-CoA hydratase / 3-hydroxybutyryl-CoA epimerase / enoyl-CoA isomerase: fadB.
Step 4: 3-Oxopalmitoyl-CoA <=> Tetradecanoyl-CoA + Acetyl-CoA. Tetradecanoyl-CoA + Acetyl-CoA <=> CoA + 3-Oxopalmitoyl-CoA (R03991, EC 2.3.1.16). Catalysed by acetyl-CoA acyltransferase: fadI (SL1344_2358), fadA (SL1344_3935).
Step 5: Tetradecanoyl-CoA => trans-Tetradec-2-enoyl-CoA. Tetradecanoyl-CoA + FAD <=> trans-Tetradec-2-enoyl-CoA + FADH2 (R03990, EC 1.3.8.7, 1.3.99.-). Catalysed by acyl-CoA dehydrogenase: SL1344_0833; acyl-CoA dehydrogenase: fadE.
Step 6: trans-Tetradec-2-enoyl-CoA <=> (S)-3-Hydroxytetradecanoyl-CoA. (S)-3-Hydroxytetradecanoyl-CoA <=> trans-Tetradec-2-enoyl-CoA + H2O (R04740, EC 4.2.1.17). Catalysed by 3-hydroxyacyl-CoA dehydrogenase / enoyl-CoA hydratase / 3-hydroxybutyryl-CoA epimerase: fadJ; 3-hydroxyacyl-CoA dehydrogenase / enoyl-CoA hydratase / 3-hydroxybutyryl-CoA epimerase / enoyl-CoA isomerase: fadB.
Step 7: (S)-3-Hydroxytetradecanoyl-CoA <=> 3-Oxotetradecanoyl-CoA. (S)-3-Hydroxytetradecanoyl-CoA + NAD+ <=> 3-Oxotetradecanoyl-CoA + NADH (R04739, EC 1.1.1.35). Catalysed by 3-hydroxyacyl-CoA dehydrogenase / enoyl-CoA hydratase / 3-hydroxybutyryl-CoA epimerase: fadJ; 3-hydroxyacyl-CoA dehydrogenase / enoyl-CoA hydratase / 3-hydroxybutyryl-CoA epimerase / enoyl-CoA isomerase: fadB.
Step 8: 3-Oxotetradecanoyl-CoA <=> Lauroyl-CoA + Acetyl-CoA. Lauroyl-CoA + Acetyl-CoA <=> CoA + 3-Oxotetradecanoyl-CoA (R03858, EC 2.3.1.16). Catalysed by acetyl-CoA acyltransferase: fadI, fadA.
Step 9: Lauroyl-CoA => 2-trans-Dodecenoyl-CoA. Lauroyl-CoA + FAD <=> 2-trans-Dodecenoyl-CoA + FADH2 (R03857, EC 1.3.8.7, 1.3.99.-). Catalysed by acyl-CoA dehydrogenase: SL1344_0833; acyl-CoA dehydrogenase: fadE.
Step 10: 2-trans-Dodecenoyl-CoA <=> (S)-3-Hydroxydodecanoyl-CoA. (S)-3-Hydroxydodecanoyl-CoA <=> 2-trans-Dodecenoyl-CoA + H2O (R04170, EC 4.2.1.17). Catalysed by 3-hydroxyacyl-CoA dehydrogenase / enoyl-CoA hydratase / 3-hydroxybutyryl-CoA epimerase: fadJ; 3-hydroxyacyl-CoA dehydrogenase / enoyl-CoA hydratase / 3-hydroxybutyryl-CoA epimerase / enoyl-CoA isomerase: fadB.
Step 11: (S)-3-Hydroxydodecanoyl-CoA <=> 3-Oxododecanoyl-CoA. (S)-3-Hydroxydodecanoyl-CoA + NAD+ <=> 3-Oxododecanoyl-CoA + NADH + H+ (R04741, EC 1.1.1.35). Catalysed by 3-hydroxyacyl-CoA dehydrogenase / enoyl-CoA hydratase / 3-hydroxybutyryl-CoA epimerase: fadJ; 3-hydroxyacyl-CoA dehydrogenase / enoyl-CoA hydratase / 3-hydroxybutyryl-CoA epimerase / enoyl-CoA isomerase: fadB.
Step 12: 3-Oxododecanoyl-CoA <=> Decanoyl-CoA + Acetyl-CoA. Decanoyl-CoA + Acetyl-CoA <=> CoA + 3-Oxododecanoyl-CoA (R04742, EC 2.3.1.16). Catalysed by acetyl-CoA acyltransferase: fadI, fadA.
Step 13: Decanoyl-CoA => trans-Dec-2-enoyl-CoA. Decanoyl-CoA + FAD <=> trans-Dec-2-enoyl-CoA + FADH2 (R04754, EC 1.3.8.7, 1.3.99.-). Catalysed by acyl-CoA dehydrogenase: SL1344_0833; acyl-CoA dehydrogenase: fadE.
Step 14: trans-Dec-2-enoyl-CoA <=> (S)-Hydroxydecanoyl-CoA. (S)-Hydroxydecanoyl-CoA <=> trans-Dec-2-enoyl-CoA + H2O (R04744, EC 4.2.1.17). Catalysed by 3-hydroxyacyl-CoA dehydrogenase / enoyl-CoA hydratase / 3-hydroxybutyryl-CoA epimerase: fadJ; 3-hydroxyacyl-CoA dehydrogenase / enoyl-CoA hydratase / 3-hydroxybutyryl-CoA epimerase / enoyl-CoA isomerase: fadB.
Step 15: (S)-Hydroxydecanoyl-CoA <=> 3-Oxodecanoyl-CoA. Reaction R04743. No gene is listed for this step.
Step 16: 3-Oxodecanoyl-CoA <=> Octanoyl-CoA + Acetyl-CoA. Octanoyl-CoA + Acetyl-CoA <=> CoA + 3-Oxodecanoyl-CoA (R03778, EC 2.3.1.16). Catalysed by acetyl-CoA acyltransferase: fadI, fadA.
Step 17: Octanoyl-CoA => trans-Oct-2-enoyl-CoA. Octanoyl-CoA + FAD <=> trans-Oct-2-enoyl-CoA + FADH2 (R03777, EC 1.3.8.7, 1.3.99.-). Catalysed by acyl-CoA dehydrogenase: SL1344_0833; acyl-CoA dehydrogenase: fadE.
Step 18: trans-Oct-2-enoyl-CoA <=> (S)-3-Hydroxyoctanoyl-CoA. (S)-3-Hydroxyoctanoyl-CoA <=> trans-Oct-2-enoyl-CoA + H2O (R04746, EC 4.2.1.17). Catalysed by 3-hydroxyacyl-CoA dehydrogenase / enoyl-CoA hydratase / 3-hydroxybutyryl-CoA epimerase: fadJ; 3-hydroxyacyl-CoA dehydrogenase / enoyl-CoA hydratase / 3-hydroxybutyryl-CoA epimerase / enoyl-CoA isomerase: fadB.
Step 19: (S)-3-Hydroxyoctanoyl-CoA <=> 3-Oxooctanoyl-CoA. (S)-3-Hydroxyoctanoyl-CoA + NAD+ <=> 3-Oxooctanoyl-CoA + NADH + H+ (R04745, EC 1.1.1.35). Catalysed by 3-hydroxyacyl-CoA dehydrogenase / enoyl-CoA hydratase / 3-hydroxybutyryl-CoA epimerase: fadJ; 3-hydroxyacyl-CoA dehydrogenase / enoyl-CoA hydratase / 3-hydroxybutyryl-CoA epimerase / enoyl-CoA isomerase: fadB.
Step 20: 3-Oxooctanoyl-CoA <=> Hexanoyl-CoA + Acetyl-CoA. Hexanoyl-CoA + Acetyl-CoA <=> CoA + 3-Oxooctanoyl-CoA (R04747, EC 2.3.1.16). Catalysed by acetyl-CoA acyltransferase: fadI, fadA.
Step 21: Hexanoyl-CoA => trans-Hex-2-enoyl-CoA. Hexanoyl-CoA + FAD <=> trans-Hex-2-enoyl-CoA + FADH2 (R04751, EC 1.3.8.7, 1.3.99.-). Catalysed by acyl-CoA dehydrogenase: SL1344_0833; acyl-CoA dehydrogenase: fadE.
Step 22: trans-Hex-2-enoyl-CoA <=> (S)-Hydroxyhexanoyl-CoA. (S)-Hydroxyhexanoyl-CoA <=> trans-Hex-2-enoyl-CoA + H2O (R04749, EC 4.2.1.17). Catalysed by 3-hydroxyacyl-CoA dehydrogenase / enoyl-CoA hydratase / 3-hydroxybutyryl-CoA epimerase: fadJ; 3-hydroxyacyl-CoA dehydrogenase / enoyl-CoA hydratase / 3-hydroxybutyryl-CoA epimerase / enoyl-CoA isomerase: fadB.
Step 23: (S)-Hydroxyhexanoyl-CoA <=> 3-Oxohexanoyl-CoA. (S)-Hydroxyhexanoyl-CoA + NAD+ <=> 3-Oxohexanoyl-CoA + NADH + H+ (R04748, EC 1.1.1.35). Catalysed by 3-hydroxyacyl-CoA dehydrogenase / enoyl-CoA hydratase / 3-hydroxybutyryl-CoA epimerase: fadJ; 3-hydroxyacyl-CoA dehydrogenase / enoyl-CoA hydratase / 3-hydroxybutyryl-CoA epimerase / enoyl-CoA isomerase: fadB.
Step 24: 3-Oxohexanoyl-CoA <=> Butanoyl-CoA + Acetyl-CoA. Acetyl-CoA + Butanoyl-CoA <=> CoA + 3-Oxohexanoyl-CoA (R01177, EC 2.3.1.16, 2.3.1.9). Catalysed by acetyl-CoA C-acetyltransferase: yqeF (SL1344_2997); acetyl-CoA acyltransferase: fadI, fadA.
Step 25: Butanoyl-CoA <=> Crotonoyl-CoA. Butanoyl-CoA + FAD <=> FADH2 + Crotonoyl-CoA (R01175, EC 1.3.8.7, 1.3.99.-). Catalysed by acyl-CoA dehydrogenase: SL1344_0833; acyl-CoA dehydrogenase: fadE.
Step 26: Crotonoyl-CoA <=> (S)-3-Hydroxybutanoyl-CoA. (S)-3-Hydroxybutanoyl-CoA <=> Crotonoyl-CoA + H2O (R03026, EC 4.2.1.17). Catalysed by 3-hydroxyacyl-CoA dehydrogenase / enoyl-CoA hydratase / 3-hydroxybutyryl-CoA epimerase: fadJ; 3-hydroxyacyl-CoA dehydrogenase / enoyl-CoA hydratase / 3-hydroxybutyryl-CoA epimerase / enoyl-CoA isomerase: fadB.
Step 27: (S)-3-Hydroxybutanoyl-CoA <=> Acetoacetyl-CoA. (S)-3-Hydroxybutanoyl-CoA + NAD+ <=> Acetoacetyl-CoA + NADH + H+ (R01975, EC 1.1.1.35). Catalysed by 3-hydroxyacyl-CoA dehydrogenase / enoyl-CoA hydratase / 3-hydroxybutyryl-CoA epimerase: fadJ; 3-hydroxyacyl-CoA dehydrogenase / enoyl-CoA hydratase / 3-hydroxybutyryl-CoA epimerase / enoyl-CoA isomerase: fadB.
Step 28: Acetoacetyl-CoA <=> Acetyl-CoA. 2 Acetyl-CoA <=> CoA + Acetoacetyl-CoA (R00238, EC 2.3.1.16, 2.3.1.9). Catalysed by acetyl-CoA C-acetyltransferase: yqeF; acetyl-CoA acyltransferase: fadI, fadA.

[Fatty acid biosynthesis, initiation (module M00082, complete in this genome)]
Step 1: Acetyl-CoA => Malonyl-CoA. ATP + Acetyl-CoA + HCO3- <=> ADP + Orthophosphate + Malonyl-CoA (R00742, EC 6.4.1.2). Catalysed by acetyl-CoA carboxylase, biotin carboxylase subunit: accC (SL1344_3353); acetyl-CoA carboxylase carboxyl transferase subunit alpha: accA (SL1344_0233); acetyl-CoA carboxylase carboxyl transferase subunit beta: accD (SL1344_2335); acetyl-CoA carboxylase biotin carboxyl carrier protein: accB (SL1344_3352).
Step 2: Malonyl-CoA => Malonyl-[acyl-carrier protein]. Malonyl-CoA + Acyl-carrier protein <=> CoA + Malonyl-[acyl-carrier protein] (R01626, EC 2.3.1.39). Catalysed by [acyl-carrier-protein] S-malonyltransferase: fabD (SL1344_1131).
Step 3: From the substrate of step 1: Acetyl-CoA => Acetyl-[acyl-carrier protein]. Reaction R01624. No gene is listed for this step.
Step 4: Acetyl-[acyl-carrier protein] + Malonyl-[acyl-carrier protein] => Acetoacetyl-[acp]. Reaction R04355 (fabB, fabF), as in step 1 of module M00083.
  Alternative to steps 3-4: Acetyl-CoA + Malonyl-[acyl-carrier protein] => Acetoacetyl-[acp]. Acetyl-CoA + Malonyl-[acyl-carrier protein] <=> Acetoacetyl-[acp] + CoA + CO2 (R10707, EC 2.3.1.180). Catalysed by 3-oxoacyl-[acyl-carrier-protein] synthase III: fabH (SL1344_1130).

[Further reactions]
  Hexadecanoic acid => Palmitoyl-CoA. ATP + Hexadecanoic acid + CoA <=> AMP + Palmitoyl-CoA + Diphosphate (R01280, EC 6.2.1.3). Catalysed by long-chain-fatty-acid---CoA ligase: fadD (SL1344_1747).
  Hexadecanoyl-[acp] => 3-Oxostearoyl-[acp]. Hexadecanoyl-[acp] + Malonyl-[acyl-carrier protein] <=> 3-Oxostearoyl-[acp] + Acyl-carrier protein + CO2 (R07762, EC 2.3.1.179, 2.3.1.41). Catalysed by 3-oxoacyl-[acyl-carrier-protein] synthase I: fabB; 3-oxoacyl-[acyl-carrier-protein] synthase II: fabF.
  3-Oxostearoyl-[acp] => (3R)-3-Hydroxyoctadecanoyl-[acyl-carrier protein]. 3-Oxostearoyl-[acp] + NADPH + H+ <=> (3R)-3-Hydroxyoctadecanoyl-[acyl-carrier protein] + NADP+ (R07763, EC 1.1.1.100). Catalysed by 3-oxoacyl-[acyl-carrier protein] reductase: fabG.
  (3R)-3-Hydroxyoctadecanoyl-[acyl-carrier protein] => (2E)-Octadecenoyl-[acp]. (3R)-3-Hydroxyoctadecanoyl-[acyl-carrier protein] <=> (2E)-Octadecenoyl-[acp] + H2O (R07764, EC 2.3.1.-, 4.2.1.-). Catalysed by 3-hydroxyacyl-[acyl-carrier-protein] dehydratase: fabZ.
  (2E)-Octadecenoyl-[acp] => Octadecanoyl-[acyl-carrier protein]. (2E)-Octadecenoyl-[acp] + NADH + H+ <=> Octadecanoyl-[acyl-carrier protein] + NAD+ (R07765, EC 1.3.1.9). Catalysed by enoyl-[acyl-carrier protein] reductase I: fabI.

[Modules complete in this genome]
  beta-Oxidation, acyl-CoA synthesis (M00086)
  Fatty acid biosynthesis, initiation (M00082)
  Fatty acid biosynthesis, elongation (M00083)
  beta-Oxidation (M00087)

[Related pathways]
  Citrate cycle (TCA cycle)
